One subsystem of reference_database_800 (csiro/PLUM), a genome-scale metabolic model of Pseudomonas aeruginosa PAO1: 5 reactions.
The model file names no subsystems; reactions are grouped by the subsystem or pathway that their identifiers have in BiGG, VMH, KEGG or MetaCyc, so a group may be only a fragment of its pathway.

1. Delta-15 desaturase (20:5(5Z,8Z,11Z,14Z,17Z)/16:4(6Z,9Z,12Z,15Z))(MGDG sn-2)
   2 Reduced ferredoxin + 1,2-Diacyl-3-O-galactosyl-sn-glycerol(20:5(5Z,8Z,11Z,14Z,17Z)/16:3(6Z,9Z,12Z)) + O2 + 2 H+ => 2 Oxidized ferredoxin + 1,2-Diacyl-3-O-galactosyl-sn-glycerol(20:5(5Z,8Z,11Z,14Z,17Z)/16:4(6Z,9Z,12Z,15Z)) + 2 H2O  (chloroplast)

2. Galactolipid galactosyltransferase(18:1(9Z)/16:1(9Z))
   2 Monogalactosyldiacylglycerol (1-(9Z)-octadecenoyl,2-(9Z)-hexadecenoyl, 18:1(9Z)/16:1(9Z)) => 1,2-Diacyl-sn-glycerol (1-(9Z)-octadecenoyl,2-(9Z)-hexadecenoyl, 18:1(9Z)/16:1(9Z)) + Digalactosyldiacylglycerol (1-(9Z)-octadecenoyl,2-(9Z)-hexadecenoyl, 18:1(9Z)/16:1(9Z))  (cytosol)

3. 1-Tetradecanoyl-sn-glycerol-3-phosphate O-acyltransferase (16:1(9Z)) (ACP Substrate)
   1-tetradecanoyl-sn-glycerol 3-phosphate + Cis-hexadec-9-enoyl-[acyl-carrier protein] (n-C16:1) => Acyl carrier protein + 1-tetradecanoyl-2-9-hexadecenoyl-sn-glycerol-3-phosphate  (chloroplast)

4. Galactolipid galactosyltransferase(16:1(9Z)/16:0)
   1,2-Diacyl-3-O-galactosyl-sn-glycerol(16:1(9Z)/16:0) + 1,2-Diacyl-3-beta-D-galactosyl-sn-glycerol (n-C16 1) => 1,2-Diacyl-sn-glycerol (dihexadec-9-enoyl, n-C16:1) + Digalactosyl-diacylglycerol(16:1(9Z)/16:0)  (chloroplast)

5. Galactolipid galactosyltransferase(20:5(5Z,8Z,11Z,14Z,17Z)/16:2(9Z,12Z))
   Monogalactosyldiacylglycerol (1-(9Z)-octadecenoyl,2-hexadecanoyl, 18:1(9Z)/16:0) + 1,2-Diacyl-3-O-galactosyl-sn-glycerol(20:5(5Z,8Z,11Z,14Z,17Z)/16:2(9Z,12Z)) => 1,2-Diacyl-sn-glycerol (1-(9Z)-octadecenoyl,2-hexadecanoyl, 18:1(9Z)/16:0) + Digalactosyl-diacylglycerol(20:5(5Z,8Z,11Z,14Z,17Z)/16:2(9Z,12Z))  (chloroplast)

Subsystem: Galactoglycerolipid metabolism